Metabolic pathways - Alloalcanivorax xenomutans (part 4 of 8)
KEGG pathway axe01100
Organism: Alloalcanivorax xenomutans (Prokaryotes > Bacteria > other Gammaproteobacteria > Alloalcanivorax)
Genes are placed on KEGG's reference pathway by orthology. The organism may not use every step.

[Dissimilatory nitrate reduction, nitrate => ammonia (module M00530, complete in this genome)]
1) Nitrate <=> Nitrite. Nitrite + Acceptor + H2O <=> Nitrate + Reduced acceptor (R00798, EC 1.7.99.-). Catalysed by nitrate reductase / nitrite oxidoreductase, alpha subunit: narZ (P40_14245); nitrate reductase / nitrite oxidoreductase, beta subunit: narH (P40_14250); assimilatory nitrate reductase catalytic subunit: P40_02770; nitrate reductase gamma subunit: P40_14260. Alternatively: Nitrate + Hydroquinone <=> Nitrite + Quinone + H2O (R09497, EC 1.7.5.1). Catalysed by nitrate reductase / nitrite oxidoreductase, alpha subunit: narZ; nitrate reductase / nitrite oxidoreductase, beta subunit: narH; nitrate reductase gamma subunit: P40_14260.
2) Nitrite <=> Ammonia. Ammonia + 3 NAD+ + 2 H2O <=> Nitrite + 3 NADH + 3 H+ (R00787, EC 1.7.1.15). Catalysed by nitrite reductase (NADH) large subunit: P40_13120; nitrite reductase (NADH) small subunit: P40_13115.

[Phosphatidylethanolamine (PE) biosynthesis, PA => PS => PE (module M00093, complete in this genome)]
1) Phosphatidate <=> CDP-diacylglycerol. CTP + Phosphatidate <=> Diphosphate + CDP-diacylglycerol (R01799, EC 2.7.7.41). Catalysed by phosphatidate cytidylyltransferase: P40_09180.
2) CDP-diacylglycerol <=> Phosphatidylserine. CDP-diacylglycerol + L-Serine <=> CMP + Phosphatidylserine (R01800, EC 2.7.8.8). Catalysed by CDP-diacylglycerol---serine O-phosphatidyltransferase: P40_17765.
3) Phosphatidylserine <=> Phosphatidylethanolamine. Phosphatidylserine <=> Phosphatidylethanolamine + CO2 (R02055, EC 4.1.1.65). Catalysed by phosphatidylserine decarboxylase: P40_03575.

[Arginine biosynthesis, ornithine => arginine (module M00844, complete in this genome)]
1) Carbamoyl phosphate + L-Ornithine <=> L-Citrulline. Carbamoyl phosphate + L-Ornithine <=> Orthophosphate + L-Citrulline (R01398, EC 2.1.3.3). Catalysed by ornithine carbamoyltransferase: P40_15305.
2) L-Citrulline + L-Aspartate <=> N-(L-Arginino)succinate. ATP + L-Citrulline + L-Aspartate <=> AMP + Diphosphate + N-(L-Arginino)succinate (R01954, EC 6.3.4.5). Catalysed by argininosuccinate synthase: P40_15260.
3) N-(L-Arginino)succinate <=> L-Arginine + Fumarate. N-(L-Arginino)succinate <=> Fumarate + L-Arginine (R01086, EC 4.3.2.1). Catalysed by argininosuccinate lyase: P40_19470.

[UDP-QuiNAc biosynthesis, UDP-GlcNAc => UDP-QuiNAc (module M01009, complete in this genome)]
1) UDP-N-acetyl-alpha-D-glucosamine <=> UDP-2-acetamido-4-dehydro-2,6-dideoxyglucose. UDP-N-acetyl-alpha-D-glucosamine <=> UDP-2-acetamido-4-dehydro-2,6-dideoxyglucose + H2O (R10266, EC 4.2.1.135). Catalysed by UDP-N-acetylglucosamine 4,6-dehydratase: P40_08305.
2) UDP-2-acetamido-4-dehydro-2,6-dideoxyglucose <=> UDP-2-acetamido-2,6-dideoxy-alpha-D-glucose. UDP-2-acetamido-4-dehydro-2,6-dideoxyglucose + NADPH + H+ <=> UDP-2-acetamido-2,6-dideoxy-alpha-D-glucose + NADP+ (R12556, EC 1.1.1.426). Catalysed by UDP-N-acetyl-alpha-D-quinovosamine dehydrogenase: P40_08165. Alternatively: UDP-2-acetamido-4-dehydro-2,6-dideoxyglucose + NADH + H+ <=> UDP-2-acetamido-2,6-dideoxy-alpha-D-glucose + NAD+ (R12760, EC 1.1.1.426). Catalysed by UDP-N-acetyl-alpha-D-quinovosamine dehydrogenase: P40_08165.

[Glutathione biosynthesis, glutamate => glutathione (module M00118, complete in this genome)]
1) L-Glutamate <=> gamma-L-Glutamyl-L-cysteine. ATP + L-Glutamate + L-Cysteine <=> ADP + Orthophosphate + gamma-L-Glutamyl-L-cysteine (R00894, EC 6.3.2.2). Catalysed by glutamate---cysteine ligase: P40_02320.
2) gamma-L-Glutamyl-L-cysteine <=> Glutathione. ATP + gamma-L-Glutamyl-L-cysteine + Glycine <=> ADP + Orthophosphate + Glutathione (R00497, EC 6.3.2.3). Catalysed by glutathione synthase: P40_00355.

[Proline degradation, proline => glutamate (module M00970, complete in this genome)]
1) L-Proline <=> (S)-1-Pyrroline-5-carboxylate. L-Proline + Quinone <=> (S)-1-Pyrroline-5-carboxylate + Hydroquinone (R01253, EC 1.5.5.2). Catalysed by RHH-type transcriptional regulator, proline utilization regulon repressor / proline dehydrogenase / delta 1-pyrroline-5-carboxylate dehydrogenase: P40_19160.
2) (S)-1-Pyrroline-5-carboxylate <=> L-Glutamate 5-semialdehyde. L-Glutamate 5-semialdehyde <=> (S)-1-Pyrroline-5-carboxylate + H2O (R03314). Non-enzymatic.
3) L-Glutamate 5-semialdehyde <=> L-Glutamate. L-Glutamate 5-semialdehyde + NADP+ + H2O <=> L-Glutamate + NADPH + H+ (R13148, EC 1.2.1.88). Catalysed by RHH-type transcriptional regulator, proline utilization regulon repressor / proline dehydrogenase / delta 1-pyrroline-5-carboxylate dehydrogenase: P40_19160.

[Reductive pentose phosphate cycle (Calvin cycle) (module M00165, partly present)]
1) CO2 + D-Ribulose 1,5-bisphosphate <=> 3-Phospho-D-glycerate. Reaction R00024. No gene is listed for this step.
2) 3-Phospho-D-glycerate <=> 3-Phospho-D-glyceroyl phosphate. ATP + 3-Phospho-D-glycerate <=> ADP + 3-Phospho-D-glyceroyl phosphate (R01512, EC 2.7.2.3). Catalysed by phosphoglycerate kinase: P40_01285.
3) 3-Phospho-D-glyceroyl phosphate <=> D-Glyceraldehyde 3-phosphate. D-Glyceraldehyde 3-phosphate + Orthophosphate + NAD+ <=> 3-Phospho-D-glyceroyl phosphate + NADH + H+ (R01061, EC 1.2.1.12). Catalysed by glyceraldehyde 3-phosphate dehydrogenase (phosphorylating): P40_01280, P40_08765.
4) D-Glyceraldehyde 3-phosphate <=> Glycerone phosphate (R01015, EC 5.3.1.1). Catalysed by triosephosphate isomerase (TIM): P40_18695.
5) D-Glyceraldehyde 3-phosphate + Glycerone phosphate <=> D-Fructose 1,6-bisphosphate. D-Fructose 1,6-bisphosphate <=> Glycerone phosphate + D-Glyceraldehyde 3-phosphate (R01068, EC 4.1.2.13). Catalysed by fructose-bisphosphate aldolase, class II: P40_01290.
6) D-Fructose 1,6-bisphosphate <=> D-Fructose 6-phosphate. Reaction R00762. No gene is listed for this step.
7) D-Fructose 6-phosphate + D-Glyceraldehyde 3-phosphate <=> D-Erythrose 4-phosphate + D-Xylulose 5-phosphate. Reaction R01067 (P40_01275), as in step 1 of module M00007.
8) D-Erythrose 4-phosphate + Glycerone phosphate <=> Sedoheptulose 1,7-bisphosphate. Sedoheptulose 1,7-bisphosphate <=> Glycerone phosphate + D-Erythrose 4-phosphate (R01829, EC 4.1.2.13). Catalysed by fructose-bisphosphate aldolase, class II: P40_01290.
9) From the product of step 7: D-Erythrose 4-phosphate + D-Fructose 6-phosphate <=> Sedoheptulose 7-phosphate + D-Glyceraldehyde 3-phosphate. Reaction R08575 (P40_11960), as in step 2 of module M00007.
10) From the product of step 8: Sedoheptulose 1,7-bisphosphate <=> Sedoheptulose 7-phosphate. Reaction R01845. No gene is listed for this step.
11) Sedoheptulose 7-phosphate + D-Glyceraldehyde 3-phosphate <=> D-Ribose 5-phosphate + D-Xylulose 5-phosphate. Reaction R01641 (P40_01275), as in step 3 of module M00007.
12) D-Ribose 5-phosphate <=> D-Ribulose 5-phosphate. Reaction R01056 (P40_01320), as in step 5 of module M00007.
13) From the product of step 11: D-Xylulose 5-phosphate <=> D-Ribulose 5-phosphate. Reaction R01529 (P40_04695), as in step 4 of module M00007.
14) D-Ribulose 5-phosphate <=> D-Ribulose 1,5-bisphosphate. Reaction R01523. No gene is listed for this step.

[KDO2-lipid A biosynthesis, Raetz pathway, LpxL-LpxM type (module M00060, partly present)]
1) UDP-N-acetyl-alpha-D-glucosamine <=> UDP-3-O-(3-hydroxytetradecanoyl)-N-acetylglucosamine. (3R)-3-Hydroxytetradecanoyl-[acyl-carrier protein] + UDP-N-acetyl-alpha-D-glucosamine <=> Acyl-carrier protein + UDP-3-O-(3-hydroxytetradecanoyl)-N-acetylglucosamine (R04567, EC 2.3.1.129). Catalysed by UDP-N-acetylglucosamine acyltransferase: P40_09215.
2) UDP-3-O-(3-hydroxytetradecanoyl)-N-acetylglucosamine <=> UDP-3-O-(3-hydroxytetradecanoyl)-D-glucosamine. UDP-3-O-(3-hydroxytetradecanoyl)-N-acetylglucosamine + H2O <=> UDP-3-O-(3-hydroxytetradecanoyl)-D-glucosamine + Acetate (R04587, EC 3.5.1.108). Catalysed by UDP-3-O-[3-hydroxymyristoyl] N-acetylglucosamine deacetylase: P40_16415.
3) UDP-3-O-(3-hydroxytetradecanoyl)-D-glucosamine <=> UDP-2,3-bis(3-hydroxytetradecanoyl)glucosamine. UDP-3-O-(3-hydroxytetradecanoyl)-D-glucosamine + (3R)-3-Hydroxytetradecanoyl-[acyl-carrier protein] <=> UDP-2,3-bis(3-hydroxytetradecanoyl)glucosamine + Acyl-carrier protein (R04550, EC 2.3.1.191). Catalysed by UDP-3-O-[3-hydroxymyristoyl] glucosamine N-acyltransferase: P40_09205.
4) UDP-2,3-bis(3-hydroxytetradecanoyl)glucosamine <=> Lipid X. UDP-2,3-bis(3-hydroxytetradecanoyl)glucosamine + H2O <=> UMP + Lipid X (R04549, EC 3.6.1.54). Catalysed by UDP-2,3-diacylglucosamine hydrolase: P40_11510.
5) UDP-2,3-bis(3-hydroxytetradecanoyl)glucosamine + Lipid X <=> Lipid A disaccharide. UDP-2,3-bis(3-hydroxytetradecanoyl)glucosamine + Lipid X <=> UDP + Lipid A disaccharide (R04606, EC 2.4.1.182). Catalysed by lipid-A-disaccharide synthase: P40_09220.
6) Lipid A disaccharide <=> 2,3,2'3'-Tetrakis(3-hydroxytetradecanoyl)-D-glucosaminyl-1,6-beta-D-glucosamine 1,4'-bisphosphate. ATP + Lipid A disaccharide <=> ADP + 2,3,2'3'-Tetrakis(3-hydroxytetradecanoyl)-D-glucosaminyl-1,6-beta-D-glucosamine 1,4'-bisphosphate (R04657, EC 2.7.1.130). Catalysed by tetraacyldisaccharide 4'-kinase: P40_13265.
7) 2,3,2'3'-Tetrakis(3-hydroxytetradecanoyl)-D-glucosaminyl-1,6-beta-D-glucosamine 1,4'-bisphosphate <=> 3-Deoxy-D-manno-octulosonyl-lipid IV(A). 2,3,2'3'-Tetrakis(3-hydroxytetradecanoyl)-D-glucosaminyl-1,6-beta-D-glucosamine 1,4'-bisphosphate + CMP-3-deoxy-D-manno-octulosonate <=> 3-Deoxy-D-manno-octulosonyl-lipid IV(A) + CMP (R04658, EC 2.4.99.12). Catalysed by 3-deoxy-D-manno-octulosonic-acid transferase: P40_03080.
8) 3-Deoxy-D-manno-octulosonyl-lipid IV(A) <=> KDO2-lipid IVA. 3-Deoxy-D-manno-octulosonyl-lipid IV(A) + CMP-3-deoxy-D-manno-octulosonate <=> KDO2-lipid IVA + CMP (R05074, EC 2.4.99.13). Catalysed by 3-deoxy-D-manno-octulosonic-acid transferase: P40_03080.
9) KDO2-lipid IVA <=> Lauroyl-KDO2-lipid IV(A). Dodecanoyl-[acyl-carrier protein] + KDO2-lipid IVA <=> Lauroyl-KDO2-lipid IV(A) + Acyl-carrier protein (R05146, EC 2.3.1.241). Catalysed by Kdo2-lipid IVA lauroyltransferase/acyltransferase: P40_00305, P40_03045, P40_11520.
10) Lauroyl-KDO2-lipid IV(A) <=> KDO2-lipid A. Reaction R05075. No gene is listed for this step.

[Reductive citrate cycle (Arnon-Buchanan cycle) (module M00173, partly present)]
1) Acetyl-CoA <=> Pyruvate. Reaction R01196 or R10866. No gene is listed for this step.
2) Pyruvate <=> Phosphoenolpyruvate. ATP + Pyruvate + H2O <=> AMP + Phosphoenolpyruvate + Orthophosphate (R00199, EC 2.7.9.2). Catalysed by pyruvate, water dikinase: P40_11300.
3) Phosphoenolpyruvate <=> Oxaloacetate. Orthophosphate + Oxaloacetate <=> H2O + Phosphoenolpyruvate + CO2 (R00345, EC 4.1.1.31). Catalysed by phosphoenolpyruvate carboxylase: P40_15665.
4) Oxaloacetate <=> (S)-Malate. Reaction R00342 (P40_11820), as in step 10 of module M00009.
5) (S)-Malate <=> Fumarate. Reaction R01082 (P40_12455, aspA), as in step 9 of module M00009.
6) Fumarate <=> Succinate. Reaction R02164 (sdhA, sdhB, P40_12990, P40_12985), as in step 8 of module M00009.
7) Succinate <=> Succinyl-CoA. Reaction R00405 (P40_12950, sucC), as in step 7 of module M00009.
8) Succinyl-CoA <=> 2-Oxoglutarate. Reaction R01197. No gene is listed for this step.
9) 2-Oxoglutarate <=> Isocitrate. Reaction R00267 (P40_09425), as in step 3 of module M00009.
10) Isocitrate <=> cis-Aconitate. Reaction R01900 (P40_15475, P40_11540), as in step 2 of module M00009.
11) cis-Aconitate <=> Citrate. Reaction R01325 (P40_15475, P40_11540), as in step 2 of module M00009.
12) Citrate <=> (3S)-Citryl-CoA. Reaction R01322. No gene is listed for this step.
13) (3S)-Citryl-CoA <=> Oxaloacetate + Acetyl-CoA. Reaction R00354. No gene is listed for this step.

[Phenylacetate degradation, phenylaxetate => acetyl-CoA/succinyl-CoA (module M00878, partly present)]
1) Phenylacetic acid <=> Phenylacetyl-CoA. ATP + Phenylacetic acid + CoA <=> AMP + Diphosphate + Phenylacetyl-CoA (R02539, EC 6.2.1.30). Catalysed by phenylacetate-CoA ligase: P40_04005.
2) Phenylacetyl-CoA <=> 2-(1,2-Epoxy-1,2-dihydrophenyl)acetyl-CoA. Phenylacetyl-CoA + Oxygen + NADPH + H+ <=> 2-(1,2-Epoxy-1,2-dihydrophenyl)acetyl-CoA + H2O + NADP+ (R09838, EC 1.14.13.149). Catalysed by ring-1,2-phenylacetyl-CoA epoxidase subunit PaaA: P40_03870; ring-1,2-phenylacetyl-CoA epoxidase subunit PaaB: paaB (P40_03875); ring-1,2-phenylacetyl-CoA epoxidase subunit PaaC: P40_03880; ring-1,2-phenylacetyl-CoA epoxidase subunit PaaD: P40_03885; ring-1,2-phenylacetyl-CoA epoxidase subunit PaaE: P40_03890.
3) 2-(1,2-Epoxy-1,2-dihydrophenyl)acetyl-CoA <=> 2-Oxepin-2(3H)-ylideneacetyl-CoA (R09837, EC 5.3.3.18). Catalysed by 2-(1,2-epoxy-1,2-dihydrophenyl)acetyl-CoA isomerase: P40_03990, P40_04555, P40_08985, P40_12615, P40_20525, P40_20545.
4) 2-Oxepin-2(3H)-ylideneacetyl-CoA <=> 3-Oxo-5,6-dehydrosuberyl-CoA semialdehyde. 2-Oxepin-2(3H)-ylideneacetyl-CoA + H2O <=> 3-Oxo-5,6-dehydrosuberyl-CoA semialdehyde (R09836, EC 3.3.2.12). Catalysed by oxepin-CoA hydrolase / 3-oxo-5,6-dehydrosuberyl-CoA semialdehyde dehydrogenase: P40_03895.
5) 3-Oxo-5,6-dehydrosuberyl-CoA semialdehyde <=> 3-Oxo-5,6-dehydrosuberyl-CoA. 3-Oxo-5,6-dehydrosuberyl-CoA semialdehyde + NADP+ + H2O <=> 3-Oxo-5,6-dehydrosuberyl-CoA + NADPH + H+ (R09820, EC 1.2.1.91). Catalysed by oxepin-CoA hydrolase / 3-oxo-5,6-dehydrosuberyl-CoA semialdehyde dehydrogenase: P40_03895.
6) 3-Oxo-5,6-dehydrosuberyl-CoA <=> 5-Carboxy-2-pentenoyl-CoA. 3-Oxo-5,6-dehydrosuberyl-CoA + CoA <=> 5-Carboxy-2-pentenoyl-CoA + Acetyl-CoA (R09839, EC 2.3.1.223). Catalysed by 2-(1,2-epoxy-1,2-dihydrophenyl)acetyl-CoA isomerase: P40_03990, P40_04555, P40_08985, P40_12615, P40_20525, P40_20545.
7) 5-Carboxy-2-pentenoyl-CoA <=> (3S)-3-Hydroxyadipyl-CoA. 5-Carboxy-2-pentenoyl-CoA + H2O <=> (3S)-3-Hydroxyadipyl-CoA (R06942, EC 4.2.1.17). Catalysed by 3-hydroxyacyl-CoA dehydrogenase / enoyl-CoA hydratase / 3-hydroxybutyryl-CoA epimerase: P40_13525; 3-hydroxyacyl-CoA dehydrogenase / enoyl-CoA hydratase / 3-hydroxybutyryl-CoA epimerase / enoyl-CoA isomerase: fadB.
8) (3S)-3-Hydroxyadipyl-CoA <=> 3-Oxoadipyl-CoA. (3S)-3-Hydroxyadipyl-CoA + NAD+ <=> 3-Oxoadipyl-CoA + NADH + H+ (R06941, EC 1.1.1.35). Catalysed by 3-hydroxyacyl-CoA dehydrogenase / enoyl-CoA hydratase / 3-hydroxybutyryl-CoA epimerase: P40_13525; 3-hydroxyacyl-CoA dehydrogenase / enoyl-CoA hydratase / 3-hydroxybutyryl-CoA epimerase / enoyl-CoA isomerase: fadB.
9) 3-Oxoadipyl-CoA <=> Succinyl-CoA. Succinyl-CoA + Acetyl-CoA <=> CoA + 3-Oxoadipyl-CoA (R00829, EC 2.3.1.16). Catalysed by acetyl-CoA acyltransferase: P40_00615, P40_06460, fadA.

[Methionine salvage pathway (module M00034, partly present)]
1) L-Methionine <=> S-Adenosyl-L-methionine. Orthophosphate + Diphosphate + S-Adenosyl-L-methionine <=> ATP + L-Methionine + H2O (R00177, EC 2.5.1.6). Catalysed by S-adenosylmethionine synthetase: P40_01260.
2) S-Adenosyl-L-methionine <=> S-Adenosylmethioninamine. S-Adenosyl-L-methionine + H+ <=> S-Adenosylmethioninamine + CO2 (R00178, EC 4.1.1.50). Catalysed by S-adenosylmethionine decarboxylase: P40_04790.
3) S-Adenosylmethioninamine <=> 5'-Methylthioadenosine. S-Adenosylmethioninamine + Putrescine <=> 5'-Methylthioadenosine + Spermidine (R01920, EC 2.5.1.16). Catalysed by spermidine synthase: P40_20300.
4) 5'-Methylthioadenosine <=> 5-Methylthio-D-ribose. Reaction R01401. No gene is listed for this step.
5) 5-Methylthio-D-ribose <=> S-Methyl-5-thio-D-ribose 1-phosphate. Reaction R04143. No gene is listed for this step.
Alternative to steps 4-5: 5'-Methylthioadenosine <=> S-Methyl-5-thio-D-ribose 1-phosphate. 5'-Methylthioadenosine + Orthophosphate <=> Adenine + S-Methyl-5-thio-D-ribose 1-phosphate (R01402, EC 2.4.2.28). Catalysed by purine-nucleoside/S-methyl-5'-thioadenosine phosphorylase / adenosine deaminase: P40_17825.
6) S-Methyl-5-thio-D-ribose 1-phosphate <=> S-Methyl-5-thio-D-ribulose 1-phosphate (R04420, EC 5.3.1.23). Catalysed by methylthioribose-1-phosphate isomerase: P40_10740.
7) S-Methyl-5-thio-D-ribulose 1-phosphate <=> 2,3-Diketo-5-methylthiopentyl-1-phosphate. S-Methyl-5-thio-D-ribulose 1-phosphate <=> 2,3-Diketo-5-methylthiopentyl-1-phosphate + H2O (R07392, EC 4.2.1.109). Catalysed by methylthioribulose-1-phosphate dehydratase: P40_10735.
8) 2,3-Diketo-5-methylthiopentyl-1-phosphate <=> 2-Hydroxy-3-keto-5-methylthiopentenyl-1-phosphate. Reaction R07393. No gene is listed for this step.
9) 2-Hydroxy-3-keto-5-methylthiopentenyl-1-phosphate <=> 1,2-Dihydroxy-5-(methylthio)pent-1-en-3-one. Reaction R07394. No gene is listed for this step.
Alternative to steps 8-9: 2,3-Diketo-5-methylthiopentyl-1-phosphate <=> 1,2-Dihydroxy-5-(methylthio)pent-1-en-3-one. 2,3-Diketo-5-methylthiopentyl-1-phosphate + H2O <=> 1,2-Dihydroxy-5-(methylthio)pent-1-en-3-one + Orthophosphate (R07395, EC 3.1.3.77). Catalysed by enolase-phosphatase E1: P40_10725.
10) 1,2-Dihydroxy-5-(methylthio)pent-1-en-3-one <=> 4-Methylthio-2-oxobutanoic acid. 1,2-Dihydroxy-5-(methylthio)pent-1-en-3-one + Oxygen <=> 4-Methylthio-2-oxobutanoic acid + Formate (R07364, EC 1.13.11.54). Catalysed by 1,2-dihydroxy-3-keto-5-methylthiopentene dioxygenase: P40_10730.
11) 4-Methylthio-2-oxobutanoic acid => L-Methionine. Reaction R07396 or R12507. No gene is listed for this step.

[Glycolysis (Embden-Meyerhof pathway), glucose => pyruvate (module M00001, partly present)]
1) alpha-D-Glucose <=> alpha-D-Glucose 6-phosphate. Reaction R01786 or R02189 or R09085. No gene is listed for this step.
2) alpha-D-Glucose 6-phosphate <=> D-Fructose 6-phosphate (R13199, EC 5.3.1.9). Catalysed by glucose-6-phosphate isomerase: P40_08155.
3) D-Fructose 6-phosphate <=> D-Fructose 1,6-bisphosphate. ATP + D-Fructose 6-phosphate <=> ADP + D-Fructose 1,6-bisphosphate (R00756, EC 2.7.1.11). Catalysed by ATP-dependent phosphofructokinase / diphosphate-dependent phosphofructokinase: P40_04990.
4) D-Fructose 1,6-bisphosphate <=> Glycerone phosphate + D-Glyceraldehyde 3-phosphate. Reaction R01068 (P40_01290), as in step 5 of module M00165.
5) Glycerone phosphate <=> D-Glyceraldehyde 3-phosphate. Reaction R01015 (P40_18695), as in step 4 of module M00165.
6) D-Glyceraldehyde 3-phosphate <=> 3-Phospho-D-glyceroyl phosphate. Reaction R01061 (P40_01280, P40_08765), as in step 3 of module M00165.
7) 3-Phospho-D-glyceroyl phosphate <=> 3-Phospho-D-glycerate. Reaction R01512 (P40_01285), as in step 2 of module M00165.
8) 3-Phospho-D-glycerate <=> 2-Phospho-D-glycerate. 2-Phospho-D-glycerate <=> 3-Phospho-D-glycerate (R01518, EC 5.4.2.11). Catalysed by 2,3-bisphosphoglycerate-dependent phosphoglycerate mutase: gpmA (P40_13930).
9) 2-Phospho-D-glycerate <=> Phosphoenolpyruvate. 2-Phospho-D-glycerate <=> Phosphoenolpyruvate + H2O (R00658, EC 4.2.1.11). Catalysed by enolase 1/2/3: eno (P40_09255).
10) Phosphoenolpyruvate <=> Pyruvate. Reaction R00200. No gene is listed for this step.

[Methionine biosynthesis, aspartate => homoserine => methionine (module M00017, partly present)]
1) L-Aspartate <=> 4-Phospho-L-aspartate. Reaction R00480 (P40_14360), as in step 1 of module M00016.
2) 4-Phospho-L-aspartate <=> L-Aspartate 4-semialdehyde. Reaction R02291 (P40_12800, P40_12805), as in step 2 of module M00016.
3) L-Aspartate 4-semialdehyde <=> L-Homoserine. Reaction R01773 (P40_06610), as in step 3 of module M00018. Alternatively: Reaction R01775 (P40_06610), as in step 3 of module M00018.
4) L-Homoserine <=> O-Succinyl-L-homoserine. Succinyl-CoA + L-Homoserine <=> CoA + O-Succinyl-L-homoserine (R01777, EC 2.3.1.46). Catalysed by homoserine O-acetyltransferase/O-succinyltransferase: metX (P40_01110).
5) O-Succinyl-L-homoserine <=> L-Cystathionine. Reaction R03260. No gene is listed for this step.
6) From the product of step 3: L-Homoserine <=> O-Phospho-L-homoserine. Reaction R01771 (thrH, P40_21095), as in step 4 of module M00018.
7) O-Phospho-L-homoserine <=> L-Cystathionine. Reaction R13363. No gene is listed for this step.
8) L-Cystathionine <=> L-Homocysteine. Reaction R01286. No gene is listed for this step.
9) L-Homocysteine <=> L-Methionine. 5-Methyltetrahydrofolate + L-Homocysteine <=> Tetrahydrofolate + L-Methionine (R00946, EC 2.1.1.13). Catalysed by 5-methyltetrahydrofolate--homocysteine methyltransferase: P40_10705. Alternatively: 5-Methyltetrahydropteroyltri-L-glutamate + L-Homocysteine <=> Tetrahydropteroyltri-L-glutamate + L-Methionine (R04405, EC 2.1.1.14). Catalysed by 5-methyltetrahydropteroyltriglutamate--homocysteine methyltransferase: P40_07320.

[C5 isoprenoid biosynthesis, non-mevalonate pathway (module M00096, partly present)]
1) D-Glyceraldehyde 3-phosphate + Pyruvate <=> 1-Deoxy-D-xylulose 5-phosphate. Pyruvate + D-Glyceraldehyde 3-phosphate <=> 1-Deoxy-D-xylulose 5-phosphate + CO2 (R05636, EC 2.2.1.7). Catalysed by 1-deoxy-D-xylulose-5-phosphate synthase: P40_04080.
2) 1-Deoxy-D-xylulose 5-phosphate <=> 2-C-Methyl-D-erythritol 4-phosphate. 2-C-Methyl-D-erythritol 4-phosphate + NADP+ <=> 1-Deoxy-D-xylulose 5-phosphate + NADPH + H+ (R05688, EC 1.1.1.267). Catalysed by 1-deoxy-D-xylulose-5-phosphate reductoisomerase: P40_09185.
3) 2-C-Methyl-D-erythritol 4-phosphate <=> 4-(Cytidine 5'-diphospho)-2-C-methyl-D-erythritol. 2-C-Methyl-D-erythritol 4-phosphate + CTP <=> 4-(Cytidine 5'-diphospho)-2-C-methyl-D-erythritol + Diphosphate (R05633, EC 2.7.7.60). Catalysed by 2-C-methyl-D-erythritol 4-phosphate cytidylyltransferase: P40_09265.
4) 4-(Cytidine 5'-diphospho)-2-C-methyl-D-erythritol <=> 2-Phospho-4-(cytidine 5'-diphospho)-2-C-methyl-D-erythritol. 4-(Cytidine 5'-diphospho)-2-C-methyl-D-erythritol + ATP <=> 2-Phospho-4-(cytidine 5'-diphospho)-2-C-methyl-D-erythritol + ADP (R05634, EC 2.7.1.148). Catalysed by 4-diphosphocytidyl-2-C-methyl-D-erythritol kinase: P40_17070.
5) 2-Phospho-4-(cytidine 5'-diphospho)-2-C-methyl-D-erythritol <=> 2-C-Methyl-D-erythritol 2,4-cyclodiphosphate. 2-Phospho-4-(cytidine 5'-diphospho)-2-C-methyl-D-erythritol <=> 2-C-Methyl-D-erythritol 2,4-cyclodiphosphate + CMP (R05637, EC 4.6.1.12). Catalysed by 2-C-methyl-D-erythritol 2,4-cyclodiphosphate synthase: ispF (P40_09270).
6) 2-C-Methyl-D-erythritol 2,4-cyclodiphosphate <=> 1-Hydroxy-2-methyl-2-butenyl 4-diphosphate. 2-C-Methyl-D-erythritol 2,4-cyclodiphosphate + 2 Reduced ferredoxin <=> 1-Hydroxy-2-methyl-2-butenyl 4-diphosphate + H2O + 2 Oxidized ferredoxin (R08689, EC 1.17.7.1). Catalysed by (E)-4-hydroxy-3-methylbut-2-enyl-diphosphate synthase: P40_05710. Alternatively: 1-Hydroxy-2-methyl-2-butenyl 4-diphosphate + H2O + Oxidized flavodoxin <=> 2-C-Methyl-D-erythritol 2,4-cyclodiphosphate + Reduced flavodoxin (R10859, EC 1.17.7.3). Catalysed by (E)-4-hydroxy-3-methylbut-2-enyl-diphosphate synthase: P40_05710.
7) 1-Hydroxy-2-methyl-2-butenyl 4-diphosphate <=> Isopentenyl diphosphate. 1-Hydroxy-2-methyl-2-butenyl 4-diphosphate + 2 Reduced ferredoxin + 2 H+ <=> Isopentenyl diphosphate + 2 Oxidized ferredoxin + H2O (R05884, EC 1.17.7.4). Catalysed by 4-hydroxy-3-methylbut-2-en-1-yl diphosphate reductase: ispH (P40_17900).
8) Isopentenyl diphosphate <=> Dimethylallyl diphosphate. Reaction R01123. No gene is listed for this step.

[PreQ1 biosynthesis, GTP => 7-Aminomethyl-7-deazaguanine (module M00988, partly present)]
1) GTP <=> Formamidopyrimidine nucleoside triphosphate. Reaction R00428 (P40_04205), as in step 1 of module M00126.
2) Formamidopyrimidine nucleoside triphosphate <=> 2,5-Diaminopyrimidine nucleoside triphosphate. Reaction R05046 (P40_04205), as in step 2 of module M00126.
3) 2,5-Diaminopyrimidine nucleoside triphosphate <=> 2,5-Diamino-6-(5'-triphosphoryl-3',4'-trihydroxy-2'-oxopentyl)-amino-4-oxopyrimidine. Reaction R05048 (P40_04205), as in step 3 of module M00126.
4) 2,5-Diamino-6-(5'-triphosphoryl-3',4'-trihydroxy-2'-oxopentyl)-amino-4-oxopyrimidine <=> 7,8-Dihydroneopterin 3'-triphosphate. Reaction R04639 (P40_04205), as in step 4 of module M00126.
5) 7,8-Dihydroneopterin 3'-triphosphate <=> 6-Carboxy-5,6,7,8-tetrahydropterin. Reaction R09959. No gene is listed for this step.
6) 6-Carboxy-5,6,7,8-tetrahydropterin <=> 7-Carboxy-7-carbaguanine. 6-Carboxy-5,6,7,8-tetrahydropterin <=> 7-Carboxy-7-carbaguanine + Ammonia (R10002, EC 4.3.99.3). Catalysed by 7-carboxy-7-deazaguanine synthase: P40_15065.
7) 7-Carboxy-7-carbaguanine <=> 7-Cyano-7-carbaguanine. 2 ATP + Ammonia + 7-Carboxy-7-carbaguanine <=> 2 AMP + 2 Diphosphate + 7-Cyano-7-carbaguanine (R09978, EC 6.3.4.20). Catalysed by 7-cyano-7-deazaguanine synthase: P40_15060.
8) 7-Cyano-7-carbaguanine <=> 7-Aminomethyl-7-carbaguanine. 7-Aminomethyl-7-carbaguanine + 2 NADP+ <=> 7-Cyano-7-carbaguanine + 2 NADPH + 2 H+ (R07605, EC 1.7.1.13). Catalysed by 7-cyano-7-deazaguanine reductase: P40_07455.

[Formaldehyde assimilation, serine pathway (module M00346, partly present)]
1) Glycine <=> L-Serine. 5,10-Methylenetetrahydrofolate + Glycine + H2O <=> Tetrahydrofolate + L-Serine (R00945, EC 2.1.2.1). Catalysed by glycine hydroxymethyltransferase: glyA (P40_03825).
2) L-Serine <=> Hydroxypyruvate. Reaction R00588. No gene is listed for this step.
3) Hydroxypyruvate <=> D-Glycerate. D-Glycerate + NAD+ <=> Hydroxypyruvate + NADH + H+ (R01388, EC 1.1.1.29). Catalysed by glycerate dehydrogenase: P40_20265.
4) D-Glycerate <=> 2-Phospho-D-glycerate. D-Glycerate + ATP <=> 2-Phospho-D-glycerate + ADP (R08572, EC 2.7.1.165). Catalysed by glycerate 2-kinase: P40_20495.
5) 2-Phospho-D-glycerate <=> Phosphoenolpyruvate. Reaction R00658 (eno), as in step 9 of module M00001.
6) Phosphoenolpyruvate <=> Oxaloacetate. Reaction R00345 (P40_15665), as in step 3 of module M00173.
7) Oxaloacetate <=> (S)-Malate. Reaction R00342 (P40_11820), as in step 10 of module M00009.
8) (S)-Malate <=> L-Malyl-CoA. Reaction R01256. No gene is listed for this step.
9) L-Malyl-CoA <=> Glyoxylate. Reaction R00473. No gene is listed for this step.
10) Glyoxylate <=> Glycine. Reaction R00588. No gene is listed for this step.

[De novo pyrimidine biosynthesis, glutamine (+ PRPP) => UMP (module M00051, partly present)]
1) L-Glutamine <=> Carbamoyl phosphate. 2 ATP + L-Glutamine + HCO3- + H2O <=> 2 ADP + Orthophosphate + L-Glutamate + Carbamoyl phosphate (R00575, EC 6.3.5.5). Catalysed by carbamoyl-phosphate synthase large subunit: carB (P40_18730); carbamoyl-phosphate synthase small subunit: P40_18735.
2) Carbamoyl phosphate <=> N-Carbamoyl-L-aspartate. Carbamoyl phosphate + L-Aspartate <=> Orthophosphate + N-Carbamoyl-L-aspartate (R01397, EC 2.1.3.2). Catalysed by aspartate carbamoyltransferase catalytic subunit: pyrB (P40_00385).
3) N-Carbamoyl-L-aspartate <=> (S)-Dihydroorotate. (S)-Dihydroorotate + H2O <=> N-Carbamoyl-L-aspartate (R01993, EC 3.5.2.3). Catalysed by dihydroorotase: P40_00390, P40_14050, P40_15635, P40_21475.
4) (S)-Dihydroorotate <=> Orotate. (S)-Dihydroorotate + Quinone <=> Orotate + Hydroquinone (R01868, EC 1.3.5.2). Catalysed by dihydroorotate dehydrogenase: P40_08620.
5) Orotate + 5-Phospho-alpha-D-ribose 1-diphosphate <=> Orotidine 5'-phosphate. Orotidine 5'-phosphate + Diphosphate <=> Orotate + 5-Phospho-alpha-D-ribose 1-diphosphate (R01870, EC 2.4.2.10). Catalysed by orotate phosphoribosyltransferase: pyrE (P40_00895).
6) Orotidine 5'-phosphate <=> UMP. Orotidine 5'-phosphate <=> UMP + CO2 (R00965, EC 4.1.1.23). Catalysed by orotidine-5'-phosphate decarboxylase: P40_13785.

[Pyridoxal phosphate biosynthesis, erythrose-4P => pyridoxal-P (module M00124, partly present)]
1) D-Erythrose 4-phosphate <=> 4-Phospho-D-erythronate. Reaction R01825. No gene is listed for this step.
2) 4-Phospho-D-erythronate <=> 2-Oxo-3-hydroxy-4-phosphobutanoate. 4-Phospho-D-erythronate + NAD+ <=> 2-Oxo-3-hydroxy-4-phosphobutanoate + NADH + H+ (R04210, EC 1.1.1.290). Catalysed by erythronate-4-phosphate dehydrogenase: P40_09320.
3) 2-Oxo-3-hydroxy-4-phosphobutanoate <=> O-Phospho-4-hydroxy-L-threonine. O-Phospho-4-hydroxy-L-threonine + 2-Oxoglutarate <=> 2-Oxo-3-hydroxy-4-phosphobutanoate + L-Glutamate (R05085, EC 2.6.1.52). Catalysed by phosphoserine aminotransferase: P40_13830.
4) O-Phospho-4-hydroxy-L-threonine <=> 2-Amino-3-oxo-4-phosphonooxybutyrate. O-Phospho-4-hydroxy-L-threonine + NAD+ <=> 2-Amino-3-oxo-4-phosphonooxybutyrate + NADH + H+ (R05681, EC 1.1.1.262). Catalysed by 4-hydroxythreonine-4-phosphate dehydrogenase: P40_04670.
5) 2-Amino-3-oxo-4-phosphonooxybutyrate <=> 3-Amino-2-oxopropyl phosphate. 2-Amino-3-oxo-4-phosphonooxybutyrate <=> 3-Amino-2-oxopropyl phosphate + CO2 (R07406, EC 1.1.1.262). Catalysed by 4-hydroxythreonine-4-phosphate dehydrogenase: P40_04670.
6) 3-Amino-2-oxopropyl phosphate <=> Pyridoxine phosphate. 3-Amino-2-oxopropyl phosphate + 1-Deoxy-D-xylulose 5-phosphate <=> Pyridoxine phosphate + Orthophosphate + 2 H2O (R05838, EC 2.6.99.2). Catalysed by pyridoxine 5-phosphate synthase: P40_07145.
7) Pyridoxine phosphate <=> Pyridoxal phosphate. Pyridoxine phosphate + Oxygen <=> Hydrogen peroxide + Pyridoxal phosphate (R00278, EC 1.4.3.5). Catalysed by pyridoxamine 5'-phosphate oxidase: P40_03420.

[Thiamine biosynthesis, prokaryotes, AIR (+ DXP/glycine) => TMP/TPP (module M00895, partly present)]
1) Sulfur-carrier protein <=> Adenylyl-[sulfur-carrier protein]. Reaction R07459. No gene is listed for this step.
2) Adenylyl-[sulfur-carrier protein] <=> Thiocarboxy-[sulfur-carrier protein]. Reaction R07461. No gene is listed for this step.
3) New starting compound: Glycine <=> Iminoglycine. Glycine + Oxygen <=> Iminoglycine + Hydrogen peroxide (R07463, EC 1.4.3.19). Catalysed by glycine oxidase: P40_17860.
4) 1-Deoxy-D-xylulose 5-phosphate + Iminoglycine + Thiocarboxy-[sulfur-carrier protein] <=> 2-[(2R,5Z)-2-Carboxy-4-methylthiazol-5(2H)-ylidene]ethyl phosphate. 1-Deoxy-D-xylulose 5-phosphate + Iminoglycine + Thiocarboxy-[sulfur-carrier protein] <=> 2-[(2R,5Z)-2-Carboxy-4-methylthiazol-5(2H)-ylidene]ethyl phosphate + Sulfur-carrier protein + 2 H2O (R10247, EC 2.8.1.10). Catalysed by thiazole synthase: P40_01130.
5) 2-[(2R,5Z)-2-Carboxy-4-methylthiazol-5(2H)-ylidene]ethyl phosphate <=> 2-(2-Carboxy-4-methylthiazol-5-yl)ethyl phosphate. Reaction R09977. No gene is listed for this step.
6) New starting compound: Aminoimidazole ribotide <=> 4-Amino-2-methyl-5-(phosphooxymethyl)pyrimidine. Aminoimidazole ribotide + S-Adenosyl-L-methionine <=> 4-Amino-2-methyl-5-(phosphooxymethyl)pyrimidine + 5'-Deoxyadenosine + L-Methionine + Formate + CO (R03472, EC 4.1.99.17). Catalysed by phosphomethylpyrimidine synthase: P40_03090.
